blankName (QuantitativeBiology/ai-hackathon-humangem): Beta oxidation of even-chain fatty acids (peroxisomal)
Organism: Homo sapiens
50 reactions and 9 genes.

1. MAR03053
   12,15,18,21-tetracosatetraenoyl-CoA + 11 CoA + 7 FAD + 11 H2O + 11 NAD+ => 12 acetyl-CoA + 7 FADH2 + 11 H+ + 11 NADH  (peroxisome)

2. MAR03054
   (9Z,12Z,15Z,18Z,21Z)-tetracosapentaenoyl-CoA + 11 CoA + 6 FAD + 11 H2O + 11 NAD+ => 12 acetyl-CoA + 6 FADH2 + 11 H+ + 11 NADH  (peroxisome)

3. MAR03055
   (9Z,12Z,15Z,18Z)-tetracosatetraenoyl-CoA + 11 CoA + 11 FAD + 11 H2O + 11 NAD+ => 12 acetyl-CoA + 11 FADH2 + 3 H+ + 11 NADH  (peroxisome)

4. MAR03057, EC 1.3.3.6
   FAD + hexacosanoyl-CoA => (2E)-hexacosenoyl-CoA + FADH2  (peroxisome)
   Genes: ACOX3 or ACOX1
   Evidence: PMID 7876265, 17458872

5. MAR03058, EC 4.2.1.17
   (2E)-hexacosenoyl-CoA + H2O => 3-hydroxyhexacosanoyl-CoA  (peroxisome)
   Genes: HADHA and EHHADH and ECI1 and ECI2
   Evidence: PMID 16385454, 8902629, 9089413

6. MAR03059, EC 1.1.1.35, 1.1.1.211
   3-hydroxyhexacosanoyl-CoA + NAD+ => 3-oxohexacosanoyl-CoA + H+ + NADH  (peroxisome)
   Genes: ACAA1 and EHHADH and HSD17B4
   Evidence: PMID 16385454, 8902629, 9089413

7. MAR03060, EC 2.3.1.16
   3-oxohexacosanoyl-CoA + CoA => acetyl-CoA + tetracosanoyl-CoA  (peroxisome)
   Genes: ACAA1 and MYO5B
   Evidence: PMID 1679347

8. MAR03062, EC 1.3.3.6
   FAD + tetracosanoyl-CoA => (2E)-tetracosenoyl-CoA + FADH2  (peroxisome)
   Genes: ACOX3 or ACOX1

9. MAR03063, EC 4.2.1.17
   (2E)-tetracosenoyl-CoA + H2O => 3-hydroxytetracosanoyl-CoA  (peroxisome)
   Genes: HADHA and EHHADH and ECI1 and ECI2

10. MAR03064, EC 1.1.1.35, 1.1.1.211
   3-hydroxytetracosanoyl-CoA + NAD+ => 3-oxotetracosanoyl-CoA + H+ + NADH  (peroxisome)
   Genes: ACAA1 and EHHADH and HSD17B4

11. MAR03065, EC 2.3.1.16
   3-oxotetracosanoyl-CoA + CoA => acetyl-CoA + docosanoyl-CoA  (peroxisome)
   Genes: ACAA1 and MYO5B

12. MAR03066, EC 1.3.3.6
   docosanoyl-CoA + FAD => (2E)-docosenoyl-CoA + FADH2  (peroxisome)
   Genes: ACOX3 or ACOX1

13. MAR03067, EC 4.2.1.17
   (2E)-docosenoyl-CoA + H2O => 3-hydroxydocosanoyl-CoA  (peroxisome)
   Genes: HADHA and EHHADH and ECI1 and ECI2

14. MAR03068, EC 1.1.1.35, 1.1.1.211
   3-hydroxydocosanoyl-CoA + NAD+ => 3-oxodocosanoyl-CoA + H+ + NADH  (peroxisome)
   Genes: ACAA1 and EHHADH and HSD17B4

15. MAR03069, EC 2.3.1.16
   3-oxodocosanoyl-CoA + CoA => acetyl-CoA + eicosanoyl-CoA  (peroxisome)
   Genes: ACAA1 and MYO5B

16. MAR03070, EC 1.3.3.6
   eicosanoyl-CoA + FAD => (2E)-eicosenoyl-CoA + FADH2  (peroxisome)
   Genes: ACOX3 or ACOX1

17. MAR03071, EC 4.2.1.17
   (2E)-eicosenoyl-CoA + H2O => 3-hydroxyeicosanoyl-CoA  (peroxisome)
   Genes: HADHA and EHHADH and ECI1 and ECI2

18. MAR03072, EC 1.1.1.35, 1.1.1.211
   3-hydroxyeicosanoyl-CoA + NAD+ => 3-oxoeicosanoyl-CoA + H+ + NADH  (peroxisome)
   Genes: ACAA1 and EHHADH and HSD17B4

19. MAR03073, EC 2.3.1.16
   3-oxoeicosanoyl-CoA + CoA => acetyl-CoA + stearoyl-CoA  (peroxisome)
   Genes: ACAA1 and MYO5B

20. MAR03074, EC 1.3.3.6
   FAD + stearoyl-CoA => (2E)-octadecenoyl-CoA + FADH2  (peroxisome)
   Genes: ACOX3 or ACOX1

21. MAR03075, EC 4.2.1.17
   (2E)-octadecenoyl-CoA + H2O => 3-hydroxyoctadecanoyl-CoA  (peroxisome)
   Genes: HADHA and EHHADH and ECI1 and ECI2

22. MAR03076, EC 1.1.1.35, 1.1.1.211
   3-hydroxyoctadecanoyl-CoA + NAD+ => 3-oxooctadecanoyl-CoA + H+ + NADH  (peroxisome)
   Genes: ACAA1 and EHHADH and HSD17B4

23. MAR03077, EC 2.3.1.16
   3-oxooctadecanoyl-CoA + CoA => acetyl-CoA + palmitoyl-CoA  (peroxisome)
   Genes: ACAA1 and MYO5B

24. MAR03078, EC 1.3.3.6
   FAD + palmitoyl-CoA => (2E)-hexadecenoyl-CoA + FADH2  (peroxisome)
   Genes: ACOX3 or ACOX1
   Evidence: PMID 17603022, 6240978, 7876265

25. (S)-3-Hydroxyhexadecanoyl-CoA hydro-lyase (MAR03079), EC 4.2.1.17
   (2E)-hexadecenoyl-CoA + H2O => (S)-3-hydroxyhexadecanoyl-CoA  (peroxisome)
   Genes: HADHA and EHHADH and ECI1 and ECI2
   Evidence: PMID 8012501, 8188243

26. (S)-3-Hydroxyhexadecanoyl-CoA:NAD+ oxidoreductase (MAR03080), EC 1.1.1.35, 1.1.1.211
   (S)-3-hydroxyhexadecanoyl-CoA + NAD+ => 3-oxopalmitoyl-CoA + H+ + NADH  (peroxisome)
   Genes: ACAA1 and EHHADH and HSD17B4
   Evidence: PMID 10231530, 10329704, 1550553, 1651711, 7150615, 8188243, 8687463, 9553139

27. myristoyl-CoA:acetylCoA C-myristoyltransferase (MAR03081), EC 2.3.1.16
   3-oxopalmitoyl-CoA + CoA => acetyl-CoA + myristoyl-CoA  (peroxisome)
   Genes: ACAA1 and MYO5B
   Evidence: PMID 10706581, 1121274, 1679347, 3194209, 6378901, 8241273

28. MAR03082, EC 1.3.3.6
   FAD + myristoyl-CoA => (2E)-tetradecenoyl-CoA + FADH2  (peroxisome)
   Genes: ACOX3 or ACOX1
   Evidence: PMID 17603022, 6240978, 7876265

29. (S)-3-Hydroxytetradecanoyl-CoA hydro-lyase (MAR03083), EC 4.2.1.17
   (2E)-tetradecenoyl-CoA + H2O => (S)-3-hydroxytetradecanoyl-CoA  (peroxisome)
   Genes: HADHA and EHHADH and ECI1 and ECI2
   Evidence: PMID 8012501, 8188243

30. (S)-3-Hydroxytetradecanoyl-CoA:NAD+ oxidoreductase (MAR03084), EC 1.1.1.35, 1.1.1.211
   (S)-3-hydroxytetradecanoyl-CoA + NAD+ => 3-oxotetradecanoyl-CoA + H+ + NADH  (peroxisome)
   Genes: ACAA1 and EHHADH and HSD17B4
   Evidence: PMID 10231530, 10329704, 1550553, 1651711, 7150615, 8188243, 8687463, 9553139

31. Lauroyl-CoA:acetyl-CoA C-acyltransferase (MAR03085), EC 2.3.1.16
   3-oxotetradecanoyl-CoA + CoA => acetyl-CoA + lauroyl-CoA  (peroxisome)
   Genes: ACAA1 and MYO5B
   Evidence: PMID 1121274, 1679347, 3194209, 6378901, 8241273

32. MAR03086, EC 1.3.3.6
   FAD + lauroyl-CoA => (2E)-dodecenoyl-CoA + FADH2  (peroxisome)
   Genes: ACOX3 or ACOX1
   Evidence: PMID 17603022, 6240978, 7876265

33. (S)-3-Hydroxydodecanoyl-CoA hydro-lyase (MAR03087), EC 4.2.1.17
   (2E)-dodecenoyl-CoA + H2O => (S)-3-hydroxydodecanoyl-CoA  (peroxisome)
   Genes: HADHA and EHHADH and ECI1 and ECI2
   Evidence: PMID 8012501, 8188243

34. (S)-3-hydroxydodecanoyl-CoA:NAD+ oxidoreductase (MAR03088), EC 1.1.1.35, 1.1.1.211
   (S)-3-hydroxydodecanoyl-CoA + NAD+ => 3-oxododecanoyl-CoA + H+ + NADH  (peroxisome)
   Genes: ACAA1 and EHHADH and HSD17B4
   Evidence: PMID 10231530, 10329704, 1550553, 1651711, 7150615, 8188243, 8687463, 9553139

35. Decanoyl-CoA:acetyl-CoA C-acyltransferase (MAR03089), EC 2.3.1.16
   3-oxododecanoyl-CoA + CoA => acetyl-CoA + decanoyl-CoA  (peroxisome)
   Genes: ACAA1 and MYO5B
   Evidence: PMID 1121274, 1679347, 3194209, 6378901, 8241273

36. MAR03090, EC 1.3.3.6
   decanoyl-CoA + FAD => (2E)-decenoyl-CoA + FADH2  (peroxisome)
   Genes: ACOX3 or ACOX1
   Evidence: PMID 17603022, 6240978, 7876265

37. (S)-Hydroxydecanoyl-CoA hydro-lyase (MAR03091), EC 4.2.1.17
   (2E)-decenoyl-CoA + H2O => (S)-hydroxydecanoyl-CoA  (peroxisome)
   Genes: HADHA and EHHADH and ECI1 and ECI2
   Evidence: PMID 8012501, 8188243

38. (S)-hydroxydecanoyl-CoA:NAD+ oxidoreductase (MAR03092), EC 1.1.1.35, 1.1.1.211
   (S)-hydroxydecanoyl-CoA + NAD+ => 3-oxodecanoyl-CoA + H+ + NADH  (peroxisome)
   Genes: ACAA1 and EHHADH and HSD17B4
   Evidence: PMID 10231530, 10329704, 1550553, 1651711, 7150615, 8188243, 8687463, 9553139

39. Octanoyl-CoA:acetyl-CoA C-acyltransferase (MAR03093), EC 2.3.1.16
   3-oxodecanoyl-CoA + CoA => acetyl-CoA + octanoyl-CoA  (peroxisome)
   Genes: ACAA1 and MYO5B
   Evidence: PMID 1121274, 1679347, 3194209, 6378901, 8241273

40. MAR03094, EC 1.3.3.6
   FAD + octanoyl-CoA => (2E)-octenoyl-CoA + FADH2  (peroxisome)
   Genes: ACOX3 or ACOX1
   Evidence: PMID 13295225, 3597357

41. (S)-Hydroxyoctanoyl-CoA hydro-lyase (MAR03095), EC 4.2.1.17
   (2E)-octenoyl-CoA + H2O => (S)-hydroxyoctanoyl-CoA  (peroxisome)
   Genes: HADHA and EHHADH and ECI1 and ECI2
   Evidence: PMID 8012501, 8188243, 13295248

42. (S)-hydroxyoctanoyl-CoA:NAD+ oxidoreductase (MAR03096), EC 1.1.1.35, 1.1.1.211
   (S)-hydroxyoctanoyl-CoA + NAD+ => 3-oxooctanoyl-CoA + H+ + NADH  (peroxisome)
   Genes: ACAA1 and EHHADH and HSD17B4
   Evidence: PMID 10231530, 10329704, 1550553, 1651711, 7150615, 8188243, 8687463, 9553139, 8687463

43. Hexanoyl-CoA:acetyl-CoA C-acyltransferase (MAR03097), EC 2.3.1.16
   3-oxooctanoyl-CoA + CoA => acetyl-CoA + hexanoyl-CoA  (peroxisome)
   Genes: ACAA1 and MYO5B
   Evidence: PMID 1121274, 1679347, 3194209, 6378901, 8241273, 1550553

44. MAR03098, EC 1.3.3.6
   FAD + hexanoyl-CoA => (2E)-hexenoyl-CoA + FADH2  (peroxisome)
   Genes: ACOX3 or ACOX1
   Evidence: PMID 13295225, 3597357

45. (S)-Hydroxyhexanoyl-CoA hydro-lyase (MAR03099), EC 4.2.1.17
   (2E)-hexenoyl-CoA + H2O => (S)-hydroxyhexanoyl-CoA  (peroxisome)
   Genes: HADHA and EHHADH and ECI1 and ECI2
   Evidence: PMID 8012501, 8188243, 13295248

46. (S)-hydroxyhexanoyl-CoA:NAD+ oxidoreductase (MAR03100), EC 1.1.1.35, 1.1.1.211
   (S)-hydroxyhexanoyl-CoA + NAD+ => 3-oxohexanoyl-CoA + H+ + NADH  (peroxisome)
   Genes: ACAA1 and EHHADH and HSD17B4
   Evidence: PMID 10231530, 10329704, 1550553, 1651711, 7150615, 8188243, 8687463, 9553139, 8687463

47. butanoyl-CoA:acetyl-CoA C-butanoyltransferase (MAR03101), EC 2.3.1.16
   3-oxohexanoyl-CoA + CoA => acetyl-CoA + butyryl-CoA  (peroxisome)
   Genes: ACAA1 and MYO5B
   Evidence: PMID 10806397, 1121274, 1679347, 1735445, 1979337, 2048733, 3194209, 6378901, 8241273, 1550553

48. MAR03102, EC 1.3.3.6
   butyryl-CoA + FAD => crotonyl-CoA + FADH2  (peroxisome)
   Genes: ACOX3 or ACOX1
   Evidence: PMID 13295225, 3597357

49. (S)-3-hydroxybutanoyl-CoA hydro-lyase (MAR03103), EC 4.2.1.17
   crotonyl-CoA + H2O => (S)-3-hydroxybutyryl-CoA  (peroxisome)
   Genes: HADHA and EHHADH and ECI1 and ECI2
   Evidence: PMID 1735445, 8012501, 8188243, 13295248

50. (S)-3-Hydroxybutanoyl-CoA:NAD+ oxidoreductase (MAR03104), EC 1.1.1.35, 1.1.1.211
   (S)-3-hydroxybutyryl-CoA + NAD+ => acetoacetyl-CoA + H+ + NADH  (peroxisome)
   Genes: ACAA1 and EHHADH and HSD17B4
   Evidence: PMID 10231530, 10329704, 1651711, 1735445, 6773478, 7150615, 8188243, 8687463, 9553139, 8687463, 10231530

Genes: ACOX3, ACOX1, HADHA, EHHADH, ECI1, ECI2, ACAA1, HSD17B4, MYO5B